KBase model GCF_000321415.2: Glycolysis / Gluconeogenesis
Organism: Thioalkalivibrio nitratireducens DSM 14787
20 reactions and 22 genes.
The model file names no subsystems; reactions are grouped by the subsystem or pathway that their identifiers have in BiGG, VMH, KEGG or MetaCyc, so a group may be only a fragment of its pathway.

reaction | equation | compartment | EC | gene rule | PMID
D-Glyceraldehyde-3-phosphate:NAD+ oxidoreductase(phosphorylating) | NAD + Phosphate + Glyceraldehyde3-phosphate <-> NADH + H+ + 1,3-Bisphospho-D-glycerate | cytosol | 1.2.1.12, 1.2.1.59 | TVNIR_RS01575 | -
ATP:3-phospho-D-glycerate 1-phosphotransferase | ATP + 3-Phosphoglycerate <-> ADP + 1,3-Bisphospho-D-glycerate | cytosol | 2.7.2.3 | TVNIR_RS01580 | -
3-Phospho-D-glyceroyl phosphate phosphohydrolase | H2O + 1,3-Bisphospho-D-glycerate -> Phosphate + H+ + 3-Phosphoglycerate | cytosol | 3.6.1.7 | TVNIR_RS16040 | -
2-Phospho-D-glycerate 2,3-phosphomutase | 2-Phospho-D-glycerate <-> 3-Phosphoglycerate | cytosol | 5.4.2.1, 5.4.2.11, 5.4.2.12 | TVNIR_RS05060 or TVNIR_RS18225 | -
GTP:oxaloacetate carboxy-lyase (adding GTP;phosphoenolpyruvate-forming) | Oxaloacetate + GTP -> CO2 + GDP + Phosphoenolpyruvate | cytosol | 4.1.1.32 | TVNIR_RS00500 | -
ATP:pyruvate 2-O-phosphotransferase | ATP + Pyruvate <-> ADP + Phosphoenolpyruvate + H+ | cytosol | 2.7.1.40 | TVNIR_RS01585 | -
2-phospho-D-glycerate hydro-lyase (phosphoenolpyruvate-forming) | 2-Phospho-D-glycerate <-> H2O + Phosphoenolpyruvate | cytosol | 4.2.1.11 | TVNIR_RS08870 | -
(S)-Lactate:NAD+ oxidoreductase | NAD + L-Lactate <-> NADH + Pyruvate + H+ | cytosol | 1.1.1.27 | TVNIR_RS10535 | -
pyruvate:thiamin diphosphate acetaldehydetransferase (decarboxylating) | Pyruvate + TPP + H+ -> CO2 + 2-Hydroxyethyl-ThPP | cytosol | 1.2.4.1, 2.2.1.6, 4.1.1.1 | (TVNIR_RS15255 and TVNIR_RS15260) or TVNIR_RS12620 | -
2-(alpha-Hydroxyethyl)thiamine diphosphate:lipoamide | Lipoamide + 2-Hydroxyethyl-ThPP <-> TPP + S-Acetyldihydrolipoamide | cytosol | 1.2.4.1 | TVNIR_RS12620 | -
acetyl-CoA:enzyme N6-(dihydrolipoyl)lysine S-acetyltransferase | Acetyl-CoA + Dihydrolipoamide <-> CoA + S-Acetyldihydrolipoamide | cytosol | 2.3.1.12 | TVNIR_RS12615 | -
D-glyceraldehyde-3-phosphate aldose-ketose-isomerase | Glyceraldehyde3-phosphate <-> Glycerone-phosphate | cytosol | 5.3.1.1 | TVNIR_RS14770 | -
glycogen synthase (ADPGlc) | ADPglucose + glycogen(n-1) <-> ADP + Glycogen | cytosol | 2.4.1.21 | TVNIR_RS13295 | -
ATP:beta-D-glucose 6-phosphotransferase | ATP + beta-D-Glucose <-> ADP + H+ + beta-D-Glucose 6-phosphate | cytosol | 2.7.1.1, 2.7.1.2 | TVNIR_RS10380 | -
beta-D-Glucose 6-phosphate ketol-isomerase | beta-D-Glucose 6-phosphate <-> D-fructose-6-phosphate | cytosol | 5.3.1.9 | TVNIR_RS13290 | -
alpha-D-Glucose 6-phosphate ketol-isomerase | D-glucose-6-phosphate <-> beta-D-Glucose 6-phosphate | cytosol | 5.1.3.15, 5.3.1.9 | TVNIR_RS13290 | -
Ethanol:NAD+ oxidoreductase | NAD + Ethanol <-> NADH + H+ + Acetaldehyde | cytosol | 1.1.1.1, 1.1.1.71 | TVNIR_RS02660 and TVNIR_RS01845 | -
Acetaldehyde:NAD+ oxidoreductase | H2O + NAD + Acetaldehyde -> NADH + Acetate + 2 H+ | cytosol | 1.2.1.3, 1.2.1.5 | TVNIR_RS04670 | -
Acetate:CoA ligase (AMP-forming) | ATP + CoA + Acetate <-> PPi + AMP + Acetyl-CoA + H+ | cytosol | 6.2.1.1 | TVNIR_RS14625 | -
alpha-D-Glucose 1-phosphate 1,6-phosphomutase | Glucose-1-phosphate <-> D-glucose-6-phosphate | cytosol | 5.4.2.2, 5.4.2.5 | TVNIR_RS06800 | -

Genes: TVNIR_RS12620, TVNIR_RS01585, TVNIR_RS01575, TVNIR_RS04670, TVNIR_RS00500, TVNIR_RS13290, TVNIR_RS10535, TVNIR_RS14770, TVNIR_RS13295, TVNIR_RS12615, TVNIR_RS10380, TVNIR_RS01580, TVNIR_RS05060, TVNIR_RS18225, TVNIR_RS16040, TVNIR_RS02660, TVNIR_RS01845, TVNIR_RS15255, TVNIR_RS15260, TVNIR_RS08870, TVNIR_RS14625, TVNIR_RS06800